Pathway: 2-Oxocarboxylic acid metabolism - Legionella cherrii
KEGG pathway lcj01210
Organism: Legionella cherrii (Prokaryotes > Bacteria > other Gammaproteobacteria > Legionella)
Projected from a reference pathway through KEGG orthologs, so not all of it need apply to this organism.
Class: Pathway map

2-Oxocarboxylic acids, also called 2-oxo acids and alpha-keto acids, are the most elementary set of metabolites that includes pyruvate (2-oxopropanoate), 2-oxobutanoate, oxaloacetate (2-oxosuccinate) and 2-oxoglutarate. This diagram illustrates the architecture of chain extension and modification reaction modules for 2-oxocarboxylic acids. The chain extension module RM001 is a tricarboxylic pathway where acetyl-CoA derived carbon is used to extend the chain length by one. The chain modification modules RM002 (including RM032) and RM033, together with a reductive amination step (RC00006 or RC00036), generate basic and branched-chain amino acids, respectively. The modification module RM030 is used in the biosynthesis of glucosinolates, a class of plant secondary metabolites, for conversion to oxime followed by addition of thio-glucose moiety. Furthermore, the chain extension from 2-oxoadipate to 2-oxosuberate is followed by coenzyme B biosynthesis in methonogenic archaea.

## Citrate cycle, first carbon oxidation, oxaloacetate => 2-oxoglutarate (module M00010, complete in this genome)
(1) Oxaloacetate + Acetyl-CoA => Citrate. Citrate + CoA <=> Acetyl-CoA + H2O + Oxaloacetate (R00351, EC 2.3.3.1, 2.3.3.5). Catalysed by citrate synthase: gltA_2 (NCTC11976_02420); 2-methylcitrate synthase: prpC_2 (NCTC11976_02197).
(2) Citrate => Isocitrate. Citrate <=> cis-Aconitate + H2O (R01325, EC 4.2.1.3). Catalysed by aconitate hydratase A / 2-methylisocitrate dehydratase: acnA (NCTC11976_02324). Then: Isocitrate <=> cis-Aconitate + H2O (R01900, EC 4.2.1.3). Catalysed by aconitate hydratase A / 2-methylisocitrate dehydratase: acnA. Alternatively: Citrate <=> Isocitrate (R01324, EC 4.2.1.3). Catalysed by aconitate hydratase A / 2-methylisocitrate dehydratase: acnA.
(3) Isocitrate => 2-Oxoglutarate. Isocitrate + NADP+ <=> Oxalosuccinate + NADPH + H+ (R01899, EC 1.1.1.42). Catalysed by isocitrate dehydrogenase: icd (NCTC11976_02772). Then: Oxalosuccinate <=> 2-Oxoglutarate + CO2 (R00268, EC 1.1.1.42). Catalysed by isocitrate dehydrogenase: icd. Alternatively: Isocitrate + NADP+ <=> 2-Oxoglutarate + CO2 + NADPH + H+ (R00267, EC 1.1.1.42). Catalysed by isocitrate dehydrogenase: icd.

## Further reactions
  Pyruvate => (S)-2-Acetolactate. (S)-2-Acetolactate + CO2 <=> 2 Pyruvate (R00226, EC 2.2.1.6). Catalysed by acetolactate synthase I/II/III large subunit: budB (NCTC11976_00944).
  2-Oxobutanoate => (S)-2-Aceto-2-hydroxybutanoate. Pyruvate + 2-Oxobutanoate <=> (S)-2-Aceto-2-hydroxybutanoate + CO2 (R08648, EC 2.2.1.6). Catalysed by acetolactate synthase I/II/III large subunit: budB.
  N-Acetyl-L-glutamate 5-semialdehyde => N-Acetylornithine. N-Acetylornithine + 2-Oxoglutarate <=> N-Acetyl-L-glutamate 5-semialdehyde + L-Glutamate (R02283, EC 2.6.1.11). Catalysed by acetylornithine/N-succinyldiaminopimelate aminotransferase: argD_1 (NCTC11976_00712).
  N-Acetylornithine => L-Ornithine. N-Acetylornithine + H2O <=> Acetate + L-Ornithine (R00669, EC 3.5.1.16). Catalysed by acetylornithine deacetylase: argE (NCTC11976_02899).
  4-Phospho-L-aspartate => L-Aspartate 4-semialdehyde. L-Aspartate 4-semialdehyde + Orthophosphate + NADP+ <=> 4-Phospho-L-aspartate + NADPH + H+ (R02291, EC 1.2.1.11). Catalysed by aspartate-semialdehyde dehydrogenase: asd (NCTC11976_01326).
  Links 2-Oxoglutarate + L-Phenylalanine and L-Glutamate + Phenylpyruvate. L-Phenylalanine + 2-Oxoglutarate <=> Phenylpyruvate + L-Glutamate (R00694, EC 2.6.1.1). Catalysed by aspartate aminotransferase: aspB (NCTC11976_00098), NCTC11976_00585.
  Links 2-Oxoglutarate + L-Tyrosine and L-Glutamate + 3-(4-Hydroxyphenyl)pyruvate. L-Tyrosine + 2-Oxoglutarate <=> 3-(4-Hydroxyphenyl)pyruvate + L-Glutamate (R00734, EC 2.6.1.1). Catalysed by aspartate aminotransferase: aspB, NCTC11976_00585.
  2-Oxoglutarate => Succinyl-CoA. 2 Reduced ferredoxin + Succinyl-CoA + CO2 + 2 H+ <=> 2 Oxidized ferredoxin + 2-Oxoglutarate + CoA (R01197, EC 1.2.7.11, 1.2.7.3). Catalysed by 2-oxoglutarate/2-oxoacid ferredoxin oxidoreductase subunit alpha: NCTC11976_02713; 2-oxoglutarate/2-oxoacid ferredoxin oxidoreductase subunit beta: NCTC11976_02712.
  2-Oxoglutarate => Succinyl-CoA. 2-Oxoglutarate + CoA + NAD+ <=> Succinyl-CoA + CO2 + NADH + H+ (R08549, EC 1.2.1.105). Catalysed by 2-oxoglutarate dehydrogenase E1 component: sucA (NCTC11976_00214); dihydrolipoyl dehydrogenase: lpd (NCTC11976_02374); 2-oxoglutarate dehydrogenase E2 component (dihydrolipoamide succinyltransferase): sucB (NCTC11976_00213).
  2-Oxoadipate => Glutaryl-CoA. 2-Oxoadipate + CoA + NAD+ <=> Glutaryl-CoA + CO2 + NADH + H+ (R01933, EC 1.2.1.-). Catalysed by dihydrolipoyl dehydrogenase: lpd; 2-oxoglutarate dehydrogenase E2 component (dihydrolipoamide succinyltransferase): sucB.
  Pyruvate => Acetyl-CoA. Pyruvate + CoA + NAD+ <=> Acetyl-CoA + CO2 + NADH + H+ (R00209, EC 1.2.1.104). Catalysed by pyruvate dehydrogenase E1 component: aceE_1 (NCTC11976_02376); dihydrolipoyl dehydrogenase: lpd; pyruvate dehydrogenase E2 component (dihydrolipoyllysine-residue acetyltransferase): aceF (NCTC11976_02375).
  Pyruvate => Acetyl-CoA. 2 Reduced ferredoxin + Acetyl-CoA + CO2 + 2 H+ <=> 2 Oxidized ferredoxin + Pyruvate + CoA (R01196, EC 1.2.7.11). Catalysed by 2-oxoglutarate/2-oxoacid ferredoxin oxidoreductase subunit alpha: NCTC11976_02713; 2-oxoglutarate/2-oxoacid ferredoxin oxidoreductase subunit beta: NCTC11976_02712.
  3-Methyl-2-oxobutanoic acid => 2-Methylpropanoyl-CoA. 3-Methyl-2-oxobutanoic acid + CoA + NAD+ <=> 2-Methylpropanoyl-CoA + CO2 + NADH + H+ (R01210, EC 1.2.1.25). Catalysed by 2-oxoisovalerate dehydrogenase E1 component subunit alpha: odpA (NCTC11976_02164); 2-oxoisovalerate dehydrogenase E1 component subunit beta: pdhB_2 (NCTC11976_02163); dihydrolipoyl dehydrogenase: lpd; 2-oxoisovalerate dehydrogenase E2 component (dihydrolipoyl transacylase): odp (NCTC11976_02162); 2-oxoisovalerate dehydrogenase E1 component: pdhB_1 (NCTC11976_01391).
  2-Oxobutanoate <=> (S)-2-Aminobutanoate. L-Alanine + 2-Oxobutanoate <=> Pyruvate + (S)-2-Aminobutanoate (R10992, EC 2.6.1.44). Catalysed by alanine-glyoxylate transaminase / (R)-3-amino-2-methylpropionate-pyruvate transaminase: dgdA (NCTC11976_02502).
  (S)-3-Methyl-2-oxopentanoic acid => (S)-2-Methylbutanoyl-CoA. (S)-3-Methyl-2-oxopentanoic acid + CoA + NAD+ <=> (S)-2-Methylbutanoyl-CoA + CO2 + NADH + H+ (R03171, EC 1.2.1.25). Catalysed by 2-oxoisovalerate dehydrogenase E1 component subunit alpha: odpA; 2-oxoisovalerate dehydrogenase E1 component subunit beta: pdhB_2; dihydrolipoyl dehydrogenase: lpd; 2-oxoisovalerate dehydrogenase E2 component (dihydrolipoyl transacylase): odp; 2-oxoisovalerate dehydrogenase E1 component: pdhB_1.
  Oxaloacetate <=> L-Aspartate. L-Aspartate + 2-Oxoglutarate <=> Oxaloacetate + L-Glutamate (R00355, EC 2.6.1.1). Catalysed by aspartate aminotransferase: aspB, NCTC11976_00585.
  4-Methyl-2-oxopentanoate => 3-Methylbutanoyl-CoA. 4-Methyl-2-oxopentanoate + CoA + NAD+ <=> 3-Methylbutanoyl-CoA + CO2 + NADH + H+ (R01651, EC 1.2.1.25). Catalysed by 2-oxoisovalerate dehydrogenase E1 component subunit alpha: odpA; 2-oxoisovalerate dehydrogenase E1 component subunit beta: pdhB_2; dihydrolipoyl dehydrogenase: lpd; 2-oxoisovalerate dehydrogenase E2 component (dihydrolipoyl transacylase): odp; 2-oxoisovalerate dehydrogenase E1 component: pdhB_1.
  L-Alanine <=> Pyruvate. L-Alanine + Glyoxylate <=> Pyruvate + Glycine (R00369, EC 2.6.1.44). Catalysed by alanine-glyoxylate transaminase / (R)-3-amino-2-methylpropionate-pyruvate transaminase: dgdA.

## Modules complete in this genome
  Citrate cycle, first carbon oxidation, oxaloacetate => 2-oxoglutarate (M00010)
  Citrate cycle, second carbon oxidation, 2-oxoglutarate => oxaloacetate (M00011)
  Pyruvate oxidation, pyruvate => acetyl-CoA (M00307)
